Pantothenate and CoA biosynthesis in Campylobacter concisus 2 (metagenomic species pangenome msp_0844c)
Subsystem of Gut microbiome atlas model msp_0844c, a genome-scale metabolic model of Campylobacter concisus 2 (metagenomic species pangenome msp_0844c). It holds 12 reactions.
The model file names no subsystems; reactions are grouped by the subsystem or pathway that their identifiers have in BiGG, VMH, KEGG or MetaCyc, so a group may be only a fragment of its pathway.

- 2 Pyruvate + H+ => CO2 + ALCTT in the cytosol. 2-Acetolactate pyruvate-lyase (carboxylating) (EC 2.2.1.6, 4.1.3.18), no gene assigned.
- NADPH + H+ + ALCTT => NADP + 2,3-Dihydroxy-isovalerate in the cytosol. 2,3-Dihydroxy-3-methylbutanoate:NADP+ oxidoreductase (isomerizing) (EC 1.1.1.86), no gene assigned.
- 2,3-Dihydroxy-isovalerate => H2O + 3-Methyl-2-oxobutanoate in the cytosol. 2,3-Dihydroxy-3-methylbutanoate hydro-lyase (EC 4.2.1.9), no gene assigned.
- H2O + 3-Methyl-2-oxobutanoate + 5-10-Methylenetetrahydrofolate <=> Tetrahydrofolate + 2-Dehydropantoate in the cytosol. 5,10-Methylenetetrahydrofolate:3-methyl-2-oxobutanoate (EC 2.1.2.11), no gene assigned.
- NADPH + H+ + 2-Dehydropantoate => NADP + Pantoate in the cytosol. (R)-Pantoate:NADP+ 2-oxidoreductase (EC 1.1.1.169), no gene assigned.
- ATP + Pantetheine => ADP + Phosphopantetheine in the cytosol. ATP:pantothenate 4'-phosphotransferase (EC 2.7.1.33, 2.7.1.34), no gene assigned.
- ATP + Phosphopantetheine <=> PPi + Dephospho-CoA in the cytosol. ATP:pantetheine-4'-phosphate adenylyltransferase (EC 2.7.7.3), no gene assigned.
- ATP + Dephospho-CoA => ADP + CoA in the cytosol. ATP:dephospho-CoA 3'-phosphotransferase (EC 2.7.1.24), no gene assigned.
- ATP + N-Pantothenoylcysteine <=> ADP + (R)-4'-Phosphopantothenoyl-L-cysteine in the cytosol. ATP:pantothenate 4'-phosphotransferase (EC 2.7.1.33), no gene assigned.
- H+ + (R)-4'-Phosphopantothenoyl-L-cysteine => CO2 + Phosphopantetheine in the cytosol. N-[(R)-4'-Phosphopantothenoyl]-L-cysteine carboxy-lyase (EC 4.1.1.36), no gene assigned.
- CoA + apo-ACP => Adenosine 3-5-bisphosphate + ACP in the cytosol. CoA:apo-[acyl-carrier-protein] pantetheinephosphotransferase (EC 2.7.8.7), no gene assigned.
- ATP + PAN => ADP + 4-phosphopantothenate in the cytosol. ATP:pantothenate 4'-phosphotransferase (EC 2.7.1.33), no gene assigned.